Organism: Mus musculus
Category: Metabolite Pathway / Metabolic
Propagated by homology from PW024786

## Summary
A triglyceride (TG, triacylglycerol, TAG, or triacylglyceride) is an ester derived from glycerol and three fatty acids. Triglycerides are the main constituents of body fat in humans and other animals, as well as vegetable fat. They are also present in the blood to enable the bidirectional transference of adipose fat and blood glucose from the liver, and are a major component of human skin oils. (Wikipedia) De novo biosynthesis of triglycerides is also known as the phosphatidic acid pathway, and it is mainly associated with the liver and adipose tissue. All membrane-localized enzymes are coloured dark green in the image. First, dihydroxyacetone phosphate (or glycerone phosphate) from glycolysis is used by the cytosolic enzyme glycerol-3-phosphate dehydrogenase [NAD(+)] to synthesize sn-glycerol 3-phosphate. Second, the mitochondrial outer membrane enzyme glycerol-3-phosphate acyltransferase esterifies an acyl-group to the sn-1 position of sn-glycerol 3-phosphate to form 1-acyl-sn-glycerol 3-phosphate (lysophosphatidic acid or LPA). The next three steps are localized to the endoplasmic reticulum membrane. The enzyme 1-acyl-sn-glycerol-3-phosphate acyltransferase converts LPA into phosphatidic acid (1,2-diacyl-sn-glycerol 3-phosphate) by esterifying an acyl-group to the sn-2 position of the glycerol backbone. Next, magnesium-dependent phosphatidate phosphatase catalyzes the conversion of phosphatidic acid into diacylglycerol. Last, the enzyme diacylglycerol O-acyltransferase synthesizes triacylglycerol from diacylglycerol and a fatty acyl-CoA.

## Reactions among these elements
1. Dihydroxyacetone phosphate + NADH => Glycerol 3-phosphate + NAD; enzyme: Glycerol-3-phosphate dehydrogenase [NAD(+)], cytoplasmic (Gpd1)
2. Nervonoyl-CoA + Glycerol 3-phosphate => Coenzyme A + LysoPA(24:1(15Z)/0:0); enzyme: Glycerol-3-phosphate acyltransferase (Gpam)
3. LysoPA(24:1(15Z)/0:0) + Oleoyl-CoA => Coenzyme A + PA(24:1(15Z)/18:1(9Z)); enzyme: 1-Acyl-sn-glycerol-3-phosphate acyltransferase
4. PA(24:1(15Z)/18:1(9Z)) + Water => DG(24:1(15Z)/18:1(9Z)/0:0) + Phosphate; enzyme: Phosphatidate phosphatase
5. DG(24:1(15Z)/18:1(9Z)/0:0) + Docosadienoyl-CoA => TG(24:1(15Z)/18:1(9Z)/22:2(13Z,16Z)) + Coenzyme A; enzyme: Diacylglycerol O-acyltransferase

## Proteins
Glycerol-3-phosphate dehydrogenase [NAD(+)], cytoplasmic (Gpd1, P13707); Glycerol-3-phosphate dehydrogenase [NAD(+)], cytoplasmic (Gpd1, Q5DTS5); Glycerol-3-phosphate acyltransferase; 1-acyl-sn-glycerol-3-phosphate acyltransferase

## Genes in the diagram
Gpam, Agpat1, Lpin1, Dgat1

## Metabolites
Coenzyme A; DG(24:1(15Z)/18:1(9Z)/0:0); Dihydroxyacetone phosphate; Docosadienoyl-CoA; Glycerol 3-phosphate; Hydrogen Ion; LysoPA(24:1(15Z)/0:0); NAD; NADH; Nervonoyl-CoA; Oleoyl-CoA; PA(24:1(15Z)/18:1(9Z)); Phosphate; TG(24:1(15Z)/18:1(9Z)/22:2(13Z,16Z)); Water

## References
PMID 3027100, PMID 3755721, PMID 3015943, PMID 1721057, PMID 16682971, PMID 16141072, PMID 9299423, PMID 14656967, PMID 15367102, PMID 11792863, PMID 11138012, PMID 9789033

Pathway: De Novo Triacylglycerol Biosynthesis TG(24:1(15Z)/18:1(9Z)/22:2(13Z,16Z)) (SMP0137245, PW138913)